One subsystem of ecModel_batch (SysBioChalmers/EnzymeConstrained_humanModels), a genome-scale metabolic model of Homo sapiens: 69 reactions and 18 genes.

reaction | equation | compartment | EC | gene rule | PMID
(arm) | chylomicron => pmet_HMR_0001 | extracellular | - | MGLL or ABHD12 or HSPG2 or ABHD6 | -
(No1) | pmet_HMR_0001 + 0.00024582 prot_Q99685 => chylomicron remnant + 77243 TAG-chylomicron pool | extracellular | - | MGLL | -
(No2) | pmet_HMR_0001 + 0.00024582 prot_Q8N2K0 => chylomicron remnant + 77243 TAG-chylomicron pool | extracellular | - | ABHD12 | -
(No3) | pmet_HMR_0001 + 0.00024582 prot_P98160 => chylomicron remnant + 77243 TAG-chylomicron pool | extracellular | - | HSPG2 | -
(No4) | pmet_HMR_0001 + 0.00024582 prot_Q9BV23 => chylomicron remnant + 77243 TAG-chylomicron pool | extracellular | - | ABHD6 | -
(arm) | 1,2-diacylglycerol-chylomicron pool + H2O => pmet_HMR_0003 | extracellular | - | DAGLB or CEL or PNPLA2 | -
(No1) | pmet_HMR_0003 + 4.2735e-08 prot_Q8NCG7 => 1-acylglycerol-chylomicron pool + fatty acid-chylomicron pool | extracellular | - | DAGLB | -
(No2) | pmet_HMR_0003 + 3.1095e-08 prot_Q96AD5 => 1-acylglycerol-chylomicron pool + fatty acid-chylomicron pool | extracellular | - | PNPLA2 | -
(arm) | 1-acylglycerol-chylomicron pool + H2O => pmet_HMR_0005 | cytosol | - | MGLL or ABHD12 or ABHD6 | -
(No1) | 0.00024582 prot_Q99685 [extracellular] + pmet_HMR_0005 [cytosol] => glycerol [cytosol] + fatty acid-chylomicron pool [cytosol] | several | - | MGLL | -
(No2) | 0.00024582 prot_Q8N2K0 [extracellular] + pmet_HMR_0005 [cytosol] => glycerol [cytosol] + fatty acid-chylomicron pool [cytosol] | several | - | ABHD12 | -
(No3) | 0.00024582 prot_Q9BV23 [extracellular] + pmet_HMR_0005 [cytosol] => glycerol [cytosol] + fatty acid-chylomicron pool [cytosol] | several | - | ABHD6 | -
(No1) | FAD [mitochondria] + sn-glycerol-3-phosphate [mitochondria] + 8.3417e-06 prot_P43304 [extracellular] => DHAP [mitochondria] + FADH2 [mitochondria] | several | - | GPD2 | -
(arm) | 1,2-diacylglycerol-LD-PI pool + H2O => pmet_HMR_0668 | cytosol | - | DAGLB or CEL or PNPLA2 | -
(No1) | 4.2735e-08 prot_Q8NCG7 [extracellular] + pmet_HMR_0668 [cytosol] => 1-acylglycerol-LD-PI pool [cytosol] + H+ [cytosol] + fatty acid pool [cytosol] | several | - | DAGLB | -
(arm) | 1-acylglycerol-LD-PI pool + H2O => pmet_HMR_0683 | cytosol | - | MGLL or ABHD12 or ABHD6 | -
(No1) | 0.00024582 prot_Q99685 [extracellular] + pmet_HMR_0683 [cytosol] => glycerol [cytosol] + H+ [cytosol] + fatty acid pool [cytosol] | several | - | MGLL | -
(No2) | 0.00024582 prot_Q8N2K0 [extracellular] + pmet_HMR_0683 [cytosol] => glycerol [cytosol] + H+ [cytosol] + fatty acid pool [cytosol] | several | - | ABHD12 | -
(No3) | 0.00024582 prot_Q9BV23 [extracellular] + pmet_HMR_0683 [cytosol] => glycerol [cytosol] + H+ [cytosol] + fatty acid pool [cytosol] | several | - | ABHD6 | -
(No2) | 3.1095e-08 prot_Q96AD5 [extracellular] + pmet_HMR_0668 [cytosol] => 1-acylglycerol-LD-PI pool [cytosol] + H+ [cytosol] + fatty acid pool [cytosol] | several | - | PNPLA2 | -
(arm) | 1,2-diacylglycerol-LD-PC pool + H2O => pmet_HMR_0669 | cytosol | - | DAGLB or CEL or PNPLA2 | -
(No1) | 4.2735e-08 prot_Q8NCG7 [extracellular] + pmet_HMR_0669 [cytosol] => 1-acylglycerol-LD-PC pool [cytosol] + H+ [cytosol] + fatty acid pool [cytosol] | several | - | DAGLB | -
(arm) | 1-acylglycerol-LD-PC pool + H2O => pmet_HMR_0680 | cytosol | - | MGLL or ABHD12 or ABHD6 | -
(No1) | 0.00024582 prot_Q99685 [extracellular] + pmet_HMR_0680 [cytosol] => glycerol [cytosol] + H+ [cytosol] + fatty acid pool [cytosol] | several | - | MGLL | -
(No2) | 0.00024582 prot_Q8N2K0 [extracellular] + pmet_HMR_0680 [cytosol] => glycerol [cytosol] + H+ [cytosol] + fatty acid pool [cytosol] | several | - | ABHD12 | -
(No3) | 0.00024582 prot_Q9BV23 [extracellular] + pmet_HMR_0680 [cytosol] => glycerol [cytosol] + H+ [cytosol] + fatty acid pool [cytosol] | several | - | ABHD6 | -
(No2) | 3.1095e-08 prot_Q96AD5 [extracellular] + pmet_HMR_0669 [cytosol] => 1-acylglycerol-LD-PC pool [cytosol] + H+ [cytosol] + fatty acid pool [cytosol] | several | - | PNPLA2 | -
(arm) | 1,2-diacylglycerol-LD-PE pool + H2O => pmet_HMR_0670 | cytosol | - | DAGLB or CEL or PNPLA2 | -
(No1) | 4.2735e-08 prot_Q8NCG7 [extracellular] + pmet_HMR_0670 [cytosol] => 1-acylglycerol-LD-PE pool [cytosol] + H+ [cytosol] + fatty acid pool [cytosol] | several | - | DAGLB | -
(arm) | 1-acylglycerol-LD-PE pool + H2O => pmet_HMR_0681 | cytosol | - | MGLL or ABHD12 or ABHD6 | -
(No1) | 0.00024582 prot_Q99685 [extracellular] + pmet_HMR_0681 [cytosol] => glycerol [cytosol] + H+ [cytosol] + fatty acid pool [cytosol] | several | - | MGLL | -
(No2) | 0.00024582 prot_Q8N2K0 [extracellular] + pmet_HMR_0681 [cytosol] => glycerol [cytosol] + H+ [cytosol] + fatty acid pool [cytosol] | several | - | ABHD12 | -
(No3) | 0.00024582 prot_Q9BV23 [extracellular] + pmet_HMR_0681 [cytosol] => glycerol [cytosol] + H+ [cytosol] + fatty acid pool [cytosol] | several | - | ABHD6 | -
(No2) | 3.1095e-08 prot_Q96AD5 [extracellular] + pmet_HMR_0670 [cytosol] => 1-acylglycerol-LD-PE pool [cytosol] + H+ [cytosol] + fatty acid pool [cytosol] | several | - | PNPLA2 | -
(arm) | 1,2-diacylglycerol-LD-PS pool + H2O => pmet_HMR_0671 | cytosol | - | DAGLB or CEL or PNPLA2 | -
(No1) | 4.2735e-08 prot_Q8NCG7 [extracellular] + pmet_HMR_0671 [cytosol] => 1-acylglycerol-LD-PS pool [cytosol] + H+ [cytosol] + fatty acid pool [cytosol] | several | - | DAGLB | -
(arm) | 1-acylglycerol-LD-PS pool + H2O => pmet_HMR_0682 | cytosol | - | MGLL or ABHD12 or ABHD6 | -
(No1) | 0.00024582 prot_Q99685 [extracellular] + pmet_HMR_0682 [cytosol] => glycerol [cytosol] + H+ [cytosol] + fatty acid pool [cytosol] | several | - | MGLL | -
(No2) | 0.00024582 prot_Q8N2K0 [extracellular] + pmet_HMR_0682 [cytosol] => glycerol [cytosol] + H+ [cytosol] + fatty acid pool [cytosol] | several | - | ABHD12 | -
(No3) | 0.00024582 prot_Q9BV23 [extracellular] + pmet_HMR_0682 [cytosol] => glycerol [cytosol] + H+ [cytosol] + fatty acid pool [cytosol] | several | - | ABHD6 | -
(No2) | 3.1095e-08 prot_Q96AD5 [extracellular] + pmet_HMR_0671 [cytosol] => 1-acylglycerol-LD-PS pool [cytosol] + H+ [cytosol] + fatty acid pool [cytosol] | several | - | PNPLA2 | -
(arm) | 1,2-diacylglycerol-LD-SM pool + H2O => pmet_HMR_0672 | cytosol | - | DAGLB or CEL or PNPLA2 | -
(No1) | 4.2735e-08 prot_Q8NCG7 [extracellular] + pmet_HMR_0672 [cytosol] => 1-acylglycerol-LD-SM pool [cytosol] + H+ [cytosol] + fatty acid pool [cytosol] | several | - | DAGLB | -
(arm) | 1-acylglycerol-LD-SM pool + H2O => pmet_HMR_0684 | cytosol | - | MGLL or ABHD12 or ABHD6 | -
(No1) | 0.00024582 prot_Q99685 [extracellular] + pmet_HMR_0684 [cytosol] => glycerol [cytosol] + H+ [cytosol] + fatty acid pool [cytosol] | several | - | MGLL | -
(No2) | 0.00024582 prot_Q8N2K0 [extracellular] + pmet_HMR_0684 [cytosol] => glycerol [cytosol] + H+ [cytosol] + fatty acid pool [cytosol] | several | - | ABHD12 | -
(No3) | 0.00024582 prot_Q9BV23 [extracellular] + pmet_HMR_0684 [cytosol] => glycerol [cytosol] + H+ [cytosol] + fatty acid pool [cytosol] | several | - | ABHD6 | -
(No2) | 3.1095e-08 prot_Q96AD5 [extracellular] + pmet_HMR_0672 [cytosol] => 1-acylglycerol-LD-SM pool [cytosol] + H+ [cytosol] + fatty acid pool [cytosol] | several | - | PNPLA2 | -
(No1) | DHAP [cytosol] + acyl-CoA pool [cytosol] + 0.08813 prot_O15228 [extracellular] => acylglycerone-phosphate [cytosol] + CoA [cytosol] | several | - | GNPAT | -
(arm) | 1,2-diacylglycerol-LD-TAG pool + ATP => pmet_HMR_0604 | cytosol | - | DGKG or DGKA or DGKD or DGKH or DGKB or DGKQ or DGKZ or DGKE | -
(No1) | pmet_HMR_0604 [cytosol] + 1.2077e-05 prot_P49619 [extracellular] => ADP [cytosol] + H+ [cytosol] + phosphatidate-LD-TAG pool [cytosol] | several | - | DGKG | -
(No2) | pmet_HMR_0604 [cytosol] + 1.2077e-05 prot_P23743 [extracellular] => ADP [cytosol] + H+ [cytosol] + phosphatidate-LD-TAG pool [cytosol] | several | - | DGKA | -
(No3) | pmet_HMR_0604 [cytosol] + 1.2077e-05 prot_Q16760 [extracellular] => ADP [cytosol] + H+ [cytosol] + phosphatidate-LD-TAG pool [cytosol] | several | - | DGKD | -
(No4) | pmet_HMR_0604 [cytosol] + 1.2077e-05 prot_Q86XP1 [extracellular] => ADP [cytosol] + H+ [cytosol] + phosphatidate-LD-TAG pool [cytosol] | several | - | DGKH | -
(No5) | pmet_HMR_0604 [cytosol] + 1.2077e-05 prot_Q9Y6T7 [extracellular] => ADP [cytosol] + H+ [cytosol] + phosphatidate-LD-TAG pool [cytosol] | several | - | DGKB | -
(No6) | pmet_HMR_0604 [cytosol] + 1.2077e-05 prot_P52824 [extracellular] => ADP [cytosol] + H+ [cytosol] + phosphatidate-LD-TAG pool [cytosol] | several | - | DGKQ | -
(No7) | pmet_HMR_0604 [cytosol] + 1.2077e-05 prot_Q13574 [extracellular] => ADP [cytosol] + H+ [cytosol] + phosphatidate-LD-TAG pool [cytosol] | several | - | DGKZ | -
(No8) | pmet_HMR_0604 [cytosol] + 1.2077e-05 prot_P52429 [extracellular] => ADP [cytosol] + H+ [cytosol] + phosphatidate-LD-TAG pool [cytosol] | several | - | DGKE | -
(No1) | 1,2-diacylglycerol-LD-TAG pool [cytosol] + acyl-CoA pool [cytosol] + 0.031746 prot_O75907 [extracellular] => CoA [cytosol] + TAG-LD pool [cytosol] | several | - | DGAT1 | -
(arm) | H2O + TAG-LD pool => pmet_HMR_0665 | cytosol | - | DAGLB or CEL or PNPLA2 | -
(No1) | 4.2735e-08 prot_Q8NCG7 [extracellular] + pmet_HMR_0665 [cytosol] => 1,2-diacylglycerol-LD-TAG pool [cytosol] + H+ [cytosol] + fatty acid pool [cytosol] | several | - | DAGLB | -
(arm) | 1,2-diacylglycerol-LD-TAG pool + H2O => pmet_HMR_0667 | cytosol | - | DAGLB or CEL or PNPLA2 | -
(No1) | 4.2735e-08 prot_Q8NCG7 [extracellular] + pmet_HMR_0667 [cytosol] => 1-acylglycerol-LD-TG1 pool [cytosol] + H+ [cytosol] + fatty acid pool [cytosol] | several | - | DAGLB | -
(arm) | 1-acylglycerol-LD-TG1 pool + H2O => pmet_HMR_0679 | cytosol | - | MGLL or ABHD12 or ABHD6 | -
(No1) | 0.00024582 prot_Q99685 [extracellular] + pmet_HMR_0679 [cytosol] => glycerol [cytosol] + H+ [cytosol] + fatty acid pool [cytosol] | several | - | MGLL | -
(No2) | 0.00024582 prot_Q8N2K0 [extracellular] + pmet_HMR_0679 [cytosol] => glycerol [cytosol] + H+ [cytosol] + fatty acid pool [cytosol] | several | - | ABHD12 | -
(No3) | 0.00024582 prot_Q9BV23 [extracellular] + pmet_HMR_0679 [cytosol] => glycerol [cytosol] + H+ [cytosol] + fatty acid pool [cytosol] | several | - | ABHD6 | -
(No2) | 3.1095e-08 prot_Q96AD5 [extracellular] + pmet_HMR_0667 [cytosol] => 1-acylglycerol-LD-TG1 pool [cytosol] + H+ [cytosol] + fatty acid pool [cytosol] | several | - | PNPLA2 | -
(No2) | 3.1095e-08 prot_Q96AD5 [extracellular] + pmet_HMR_0665 [cytosol] => 1,2-diacylglycerol-LD-TAG pool [cytosol] + H+ [cytosol] + fatty acid pool [cytosol] | several | - | PNPLA2 | -

Genes: MGLL, ABHD12, HSPG2, ABHD6, DAGLB, CEL, PNPLA2, GPD2, DGKG, DGKA, DGKD, DGKH, DGKB, DGKQ, DGKZ, DGKE, DGAT1, GNPAT

Subsystem: Acylglycerides metabolism